# beta-Lactam resistance - Pseudomonas brassicacearum DF41
KEGG pathway pbc01501
Organism: Pseudomonas brassicacearum DF41 (Prokaryotes > Bacteria > other Gammaproteobacteria > Pseudomonas)
Derived from the reference map by orthology, which does not show that the pathway is active here.
Class: Human Diseases > Drug resistance: antimicrobial

Interactions and regulation (reference wiring, genes placed by orthology)
* CD58_16630 [oprD] activates beta-Lactam antibiotics.
* beta-Lactam antibiotics inhibits CD58_02090 [mrcA], CD58_25985 [mrdA], CD58_24495 [ftsI] and the complex of CD58_07165 [acrB] group (CD58_07165 [acrB], CD58_10850 [acrB], CD58_12105 [acrB], CD58_16055 [acrB], CD58_23090 [acrB]) + CD58_07170 [acrA] group (CD58_07170 [acrA], CD58_10845 [acrA], CD58_12110 [acrA], CD58_16060 [acrA], CD58_23085 [acrA]) + CD58_02660 [tolC] group (CD58_02660 [tolC], CD58_15245 [tolC], CD58_22535 [tolC], CD58_07160 [oprM], CD58_10580 [oprM], CD58_10855 [oprM], CD58_15535 [oprM], CD58_16220 [oprM], CD58_20610 [oprM], CD58_24395 [oprM]).
* beta-Lactam antibiotics indirectly activates CD58_06460 [ampG].
* CD58_06460 [ampG] indirectly activates CD58_09735 [nagZ].
* ampC inhibits beta-Lactam antibiotics.

Genes
* CD58_16630: membrane protein [K18093; EC 3.4.21.-]
* CD58_06460: permease [K08218]
* CD58_09735: beta-hexosaminidase [K01207; EC 3.2.1.52]
* ampC (CD58_19950): beta-lactamase/D-alanine carboxypeptidase [K01467; EC 3.5.2.6]
* CD58_07170: antibiotic transporter [K03585]
* CD58_10845: hemolysin D [K03585]
* CD58_12110: RND transporter [K03585]
* CD58_16060: hemolysin secretion protein D [K03585]
* CD58_23085: RND transporter [K03585]
* CD58_07165: multidrug transporter [K18138]
* CD58_10850: multidrug transporter [K18138]
* CD58_12105: acriflavine resistance protein B [K18138]
* CD58_16055: ACR/RND family transmembrane transporter [K18138]
* CD58_23090: acriflavine resistance protein B [K18138]
* CD58_07160: multidrug transporter [K18139]
* CD58_10580: multidrug RND transporter [K18139]
* CD58_10855: transporter [K18139]
* CD58_15535: RND transporter [K18139]
* CD58_16220: multidrug transporter [K18139]
* CD58_20610: RND transporter [K18139]
* CD58_24395: RND transporter [K18139]
* CD58_02660: channel protein TolC [K12340]
* CD58_15245: channel protein TolC [K12340]
* CD58_22535: membrane protein [K12340]
* CD58_02090: peptidase [K05366; EC 2.4.99.28, 3.4.16.4]
* CD58_25985: penicillin-binding protein 2 [K05515; EC 3.4.16.4]
* CD58_24495: cell division protein [K03587; EC 3.4.16.4]
* CD58_23570: porin
